Glycine, serine and threonine metabolism in Saccharomyces cerevisiae S288C
Subsystem of The Consensus Genome-Scale Metabolic Model of Yeast (hongzhonglu/digital_cell_course), a genome-scale metabolic model of Saccharomyces cerevisiae S288C. It holds 32 reactions and 22 genes.

reaction | equation | compartment | EC | gene rule | PMID
aspartate kinase | ATP + L-aspartate → 4-phospho-L-aspartate + ADP | cytoplasm | 2.7.2.4 | HOM3 [YER052C] | 9315655
aspartate-semialdehyde dehydrogenase | 4-phospho-L-aspartate + H+ + NADPH → L-aspartate 4-semialdehyde + NADP(+) + phosphate | cytoplasm | 1.2.1.11 | HOM2 [YDR158W] | 2570346
homoserine dehydrogenase (NADH) | H+ + L-aspartate 4-semialdehyde + NADH → L-homoserine + NAD | cytoplasm | 1.1.1.3 | HOM6 [YJR139C] | 8500624, 11341914
homoserine kinase | ATP + L-homoserine → ADP + H+ + O-phospho-L-homoserine | cytoplasm | 2.7.1.39 | THR1 [YHR025W] | 8973190
threonine synthase | H2O + O-phospho-L-homoserine → L-threonine + phosphate | cytoplasm | 4.2.3.1 | THR4 [YCR053W] | 8082795
L-threonine deaminase | L-threonine → 2-oxobutanoate + ammonium | cytoplasm | 4.3.1.17, 4.3.1.19 | CHA1 [YCL064C] | 1628804
threonine aldolase | L-threonine → acetaldehyde + L-glycine | cytoplasm | 4.1.2.48 | GLY1 [YEL046C] | 9151955
glycine hydroxymethyltransferase | L-serine + THF ⇌ 5,10-methylenetetrahydrofolate + H2O + L-glycine | cytoplasm | 2.1.2.1 | SHM2 [YLR058C] | 8852837
homoserine dehydrogenase (NADP) | H+ + L-aspartate 4-semialdehyde + NADPH → L-homoserine + NADP(+) | cytoplasm | 1.1.1.3 | HOM6 [YJR139C] | 8500624
L-allo-threonine dehydrogenase | L-allothreonine + NADP(+) ⇌ H+ + L-2-amino-3-oxobutanoate + NADPH | cytoplasm | 1.1.1.381 | ORA1 [YMR226C] | 12535615
glycine C-acetyltransferase | CoA + L-2-amino-3-oxobutanoate → acetyl-CoA + L-glycine | cytoplasm | - | - | 3086094
L-2-amino-3-oxobutanoate decarboxylation (spontaneous) | H+ + L-2-amino-3-oxobutanoate → aminoacetone + CO2 | cytoplasm | - | - | -
Aminoacetone:oxygen oxidoreductase(deaminating)(flavin-containing) | aminoacetone + H2O + oxygen → ammonium + hydrogen peroxide + methylglyoxal | cytoplasm | - | - | 3086094
L-serine dehydrogenase | L-serine + NADP(+) → H+ + L-alpha-formylglycine + NADPH | cytoplasm | 1.1.1.381 | ORA1 [YMR226C] | 12535615
glycine hydroxymethyltransferase | L-serine + THF ⇌ 5,10-methylenetetrahydrofolate + H2O + L-glycine | mitochondrion | 2.1.2.1 | SHM1 [YBR263W] | 22672422, 8852837
glycine cleavage system | L-glycine + NAD + THF → 5,10-methylenetetrahydrofolate + ammonium + CO2 + NADH | mitochondrion | 1.4.4.2, 1.8.1.4, 2.1.2.10 | GCV3 [YAL044C] and GCV1 [YDR019C] and LPD1 [YFL018C] and GCV2 [YMR189W] | -
glycine-cleavage complex (lipoamide) | H+ + L-glycine + lipoamide → CO2 + S(8)-aminomethyldihydrolipoamide | mitochondrion | 1.4.4.2, 1.8.1.4, 2.1.2.10 | GCV3 [YAL044C] and GCV1 [YDR019C] and LPD1 [YFL018C] and GCV2 [YMR189W] | -
glycine-cleavage system (lipoamide) | S(8)-aminomethyldihydrolipoamide + THF → 5,10-methylenetetrahydrofolate + ammonium + dihydrolipoamide | mitochondrion | 1.4.4.2, 1.8.1.4, 2.1.2.10 | GCV3 [YAL044C] and GCV1 [YDR019C] and LPD1 [YFL018C] and GCV2 [YMR189W] | -
glycine-cleavage complex (lipoamide) | dihydrolipoamide + NAD → H+ + lipoamide + NADH | mitochondrion | 1.2.4.2, 1.4.4.2, 1.8.1.4, 2.1.2.10, 2.3.1.61 | (GCV3 [YAL044C] and GCV1 [YDR019C] and LPD1 [YFL018C] and GCV2 [YMR189W]) or (KGD2 [YDR148C] and LPD1 [YFL018C] and KGD1 [YIL125W]) | -
glycine-cleavage complex (lipoylprotein) | L-glycine + lipoylprotein → CO2 + S(8)-aminomethyldihydrolipoylprotein | mitochondrion | 1.4.4.2, 1.8.1.4, 2.1.2.10 | GCV3 [YAL044C] and GCV1 [YDR019C] and LPD1 [YFL018C] and GCV2 [YMR189W] | -
glycine-cleavage complex (lipoylprotein) | H+ + S(8)-aminomethyldihydrolipoylprotein + THF → 5,10-methylenetetrahydrofolate + ammonium + dihydrolipoylprotein | mitochondrion | 1.4.4.2, 1.8.1.4, 2.1.2.10 | GCV3 [YAL044C] and GCV1 [YDR019C] and LPD1 [YFL018C] and GCV2 [YMR189W] | -
glycine-cleavage complex (lipoylprotein) | dihydrolipoylprotein + NAD → H+ + lipoylprotein + NADH | mitochondrion | 1.4.4.2, 1.8.1.4, 2.1.2.10 | GCV3 [YAL044C] and GCV1 [YDR019C] and LPD1 [YFL018C] and GCV2 [YMR189W] | -
L-allo-threonine aldolase | L-allothreonine → acetaldehyde + L-glycine | cytoplasm | 4.1.2.48 | GLY1 [YEL046C] | 9151955
L-threonine deaminase | L-threonine → 2-oxobutanoate + ammonium | mitochondrion | 4.3.1.19 | ILV1 [YER086W] | 3289762
phosphoglycerate dehydrogenase | 3-phosphonato-D-glycerate(3-) + NAD → 3-phospho-hydroxypyruvate + H+ + NADH | cytoplasm | 1.1.1.399, 1.1.1.95 | SER3 [YER081W] or SER33 [YIL074C] | 12525494
phosphoserine transaminase | 3-phospho-hydroxypyruvate + L-glutamate → 2-oxoglutarate + 3-phospho-serine | cytoplasm | 2.6.1.52 | SER1 [YOR184W] | 8017107
phosphoglycerate dehydrogenase | NAD + 2-hydroxyglutarate ⇌ 2-oxoglutarate + H+ + NADH | cytoplasm | 1.1.1.95 | SER33 [YIL074C] or SER3 [YER081W] | -
phosphoserine phosphatase (L-serine) | 3-phospho-serine + H2O → L-serine + phosphate | cytoplasm | 3.1.3.3 | SER2 [YGR208W] | 1326413
cystathionine beta-synthase | L-homocysteine + L-serine → H2O + L-cystathionine | cytoplasm | 4.2.1.22 | CYS4 [YGR155W] | 10766767
L-serine deaminase | L-serine → ammonium + pyruvate | cytoplasm | 4.3.1.17, 4.3.1.19 | CHA1 [YCL064C] | 2194168
acid phosphatase / phosphotransferase | H2O + O-phospho-L-threonine → L-threonine + phosphate | cytoplasm | 3.1.3.- | - | -
D-O-Phosphoserine phosphohydrolase | H2O + O-phosphonatooxy-D-serine(2-) ⇌ phosphate + D-Serine | cytoplasm | 3.1.3.3 | - | -